No description (dengxiao01/model_contorl): genome-scale metabolic model of Methanosarcina barkeri str. Fusaro
File rhea_METBF.COBRA-sbml3.xml in the GitHub repository dengxiao01/model_contorl.
Description: No description
Organism: Methanosarcina barkeri (strain Fusaro / DSM 804) (Strain: Fusaro / DSM 804)
Lineage: Archaea, Euryarchaeota, Stenosarchaea group, Methanomicrobia, Methanosarcinales, Methanosarcinaceae, Methanosarcina

The model has 202 reactions, 366 metabolites and 198 genes. Metabolites by compartment: generic compartment 1 366.
The model file names no subsystems; reactions are grouped by the subsystem or pathway that their identifiers have in BiGG, VMH, KEGG or MetaCyc, so a group may be only a fragment of its pathway.

Subsystems (reactions, genes):
- Reactions with no subsystem: 73, 77
- Cofactor and Prosthetic Group Biosynthesis: 10, 10
- Nucleotide Salvage Pathway: 10, 10
- Arginine and proline metabolism: 8, 8
- Histidine metabolism: 8, 9
- Methane metabolism: 7, 10
- Purine and Pyrimidine Biosynthesis: 7, 9
- Porphyrin and chlorophyll metabolism: 5, 5
- Tyrosine, Tryptophan, and Phenylalanine Metabolism: 4, 4
- Purine metabolism: 4, 4
- Glycolysis / Gluconeogenesis: 4, 4
- Glycerophospholipid metabolism: 3, 3
- nucleoside and nucleotide degradation (archaea): 3, 1
- factor 430 biosynthesis: 3, 3
- Lipid & Cell Wall Metabolism: 2, 2
- Lysine biosynthesis: 2, 2
- Amino acid metabolism: Lysine biosynthesis: 2, 2
- heme b biosynthesis III (from siroheme): 2, 3
- Valine, leucine, and isoleucine metabolism: 2, 2
- Glycine, serine and threonine metabolism: 2, 2
- factor 420 biosynthesis: 2, 3
- Folate Metabolism: 2, 1
- Riboflavin metabolism: 2, 2
- Glutamate metabolism: 1, 3
- Biosynthesis of steroids: 1, 1
- Citric Acid Cycle: 1, 1
- Glycolysis/Gluconeogenesis/Entner-Doudoroff pathway: 1, 3
- Tyrosine metabolism: 1, 1
- Methanogenesis: 1, 1
- Cofactor biosynthesis: Thiamine (B1): 1, 2
- Pentose phosphate pathway: 1, 2
- Phenylalanine, tyrosine and tryptophan biosynthesis: 1, 1
- coenzyme B/coenzyme M regeneration I (methanophenazine-dependent): 1, 1
- coenzyme M biosynthesis II: 1, 1
- S-methyl-5'-thioadenosine degradation III: 1, 1
- 6-hydroxymethyl-dihydropterin diphosphate biosynthesis II (Methanocaldococcus): 1, 1
- Thiamine metabolism: 1, 1
- methanofuran biosynthesis: 1, 1
- thiamine diphosphate biosynthesis I (E. coli): 1, 1
- Pyruvate metabolism/TCA Reactions: 1, 1
- archaetidylserine and archaetidylethanolamine biosynthesis: 1, 1
- superpathway of adenosylcobalamin salvage from cobinamide I: 1, 1
- pyridoxal 5'-phosphate biosynthesis II: 1, 1
- Biomass and maintenance functions: 1, 1
- thiazole component of thiamine diphosphate biosynthesis IV: 1, 1
- Pantothenate and CoA biosynthesis: 1, 1
- Glycine and Serine Metabolism: 1, 1
- Methionine Metabolism: 1, 1
- Cell Envelope Biosynthesis: 1, 1
- Purine metabolism (De novo): 1, 1
- Vitamins & Cofactor Biosynthesis: 1, 1
- Cofactor and Prosthetic Group Biosynthesis, Pantothenate and CoA Biosynthesis: 1, 1
- Glyoxylate and dicarboxylate metabolism: 1, 1
- Carbon fixation in photosynthetic organisms: 1, 1
- Pyruvate metabolism: 1, 1
- Nicotinate and nicotinamide metabolism: 1, 1
- ROS Detoxification: 1, 1
- Nucleotides: 1, 1